Lysine degradation in Mycobacterium gordonae
Subsystem of 1778.15 (emmamglass/ProbioticsAndWomensHealth), a genome-scale metabolic model of Mycobacterium gordonae. It holds 5 reactions and 21 genes.
The model file names no subsystems; reactions are grouped by the subsystem or pathway that their identifiers have in BiGG, VMH, KEGG or MetaCyc, so a group may be only a fragment of its pathway.
The model names genes by KEGG entries, such as myo:OEM_28060. These are probably homologs, not this organism's own genes.

- N6-Hydroxy-L-lysine + Acetyl-CoA → N6-Acetyl-N6-hydroxylysine + CoA in the cytosol. Acetyl-CoA:N6-hydroxy-L-lysine 6-acetyltransferase (EC 2.3.1.102), encoded by myo:OEM_28060 or chro:CXB49_00475.
- 5-Oxopentanoate + H2O + NAD ⇌ Glutarate + NADH + 2 H+ in the cytosol. glutarate-semialdehyde:NAD+ oxidoreductase (EC 1.2.1.20), encoded by mnv:MNVI_19830 or mce:MCAN_17421 or mcz:BN45_10257 or rer:RER_07860 or mnv:MNVI_42070.
- 2,5-Diaminohexanoate + H2O + NAD ⇌ 2-Amino-5-oxohexanoate + NADH + NH3 + H+ in the cytosol. 2,5-Diaminohexanoate:NAD+ oxidoreductase (deaminating) (EC 1.4.1.12), encoded by gta:BCM27_22215 or myo:OEM_23020 or mauu:NCTC10437_00541 or mkn:MKAN_08225 or myo:OEM_03200 or mpa:MAP_3576 or mit:OCO_18140 or sbh:SBI_01547 or mdu:MDUV_00200 or mfj:MFLOJ_38680 or mmi:MMAR_4582 or mli:MULP_03623 or mfj:MFLOJ_52860.
- H2O + NADP + 2,5-Diaminohexanoate ⇌ NADPH + NH3 + H+ + 2-Amino-5-oxohexanoate in the cytosol. 2,5-Diaminohexanoate:NADP+ oxidoreductase (deaminating) (EC 1.4.1.12), encoded by gta:BCM27_22215 or myo:OEM_23020 or mauu:NCTC10437_00541 or mkn:MKAN_08225 or myo:OEM_03200 or mpa:MAP_3576 or mit:OCO_18140 or sbh:SBI_01547 or mdu:MDUV_00200 or mfj:MFLOJ_38680 or mmi:MMAR_4582 or mli:MULP_03623 or mfj:MFLOJ_52860.
- gamma-butyrobetaine + O2 + 2-Oxoglutarate → D-Carnitine + CO2 + Succinate in the cytosol. 4-Trimethylammoniobutanoate,2-oxoglutarate:oxygen oxidoreductase (3-hydroxylating) (EC 1.14.11.1), encoded by csa:Csal_2770.

Genes: myo:OEM_28060, chro:CXB49_00475, mnv:MNVI_19830, mce:MCAN_17421, mcz:BN45_10257, rer:RER_07860, mnv:MNVI_42070, gta:BCM27_22215, myo:OEM_23020, mauu:NCTC10437_00541, mkn:MKAN_08225, myo:OEM_03200, mpa:MAP_3576, mit:OCO_18140, sbh:SBI_01547, mdu:MDUV_00200, mfj:MFLOJ_38680, mmi:MMAR_4582, mli:MULP_03623, mfj:MFLOJ_52860, csa:Csal_2770